Biosynthesis of cofactors - Candidatus Viadribacter manganicus
KEGG pathway cbot01240
Organism: Candidatus Viadribacter manganicus (Prokaryotes > Bacteria > Alphaproteobacteria > Viadribacter)
Genes are placed on KEGG's reference pathway by orthology. The organism may not use every step.
Class: Pathway map

[Tetrahydrofolate biosynthesis, GTP => THF (module M00126, complete in this genome)]
Step 1: GTP => Formamidopyrimidine nucleoside triphosphate. GTP + H2O <=> Formamidopyrimidine nucleoside triphosphate (R00428, EC 3.5.4.16). Catalysed by GTP cyclohydrolase IA: ATE48_04530, ATE48_19120.
Step 2: Formamidopyrimidine nucleoside triphosphate => 2,5-Diaminopyrimidine nucleoside triphosphate. Formamidopyrimidine nucleoside triphosphate + H2O <=> 2,5-Diaminopyrimidine nucleoside triphosphate + Formate (R05046, EC 3.5.4.16). Catalysed by GTP cyclohydrolase IA: ATE48_04530, ATE48_19120.
Step 3: 2,5-Diaminopyrimidine nucleoside triphosphate <=> 2,5-Diamino-6-(5'-triphosphoryl-3',4'-trihydroxy-2'-oxopentyl)-amino-4-oxopyrimidine (R05048, EC 3.5.4.16). Catalysed by GTP cyclohydrolase IA: ATE48_04530, ATE48_19120.
Step 4: 2,5-Diamino-6-(5'-triphosphoryl-3',4'-trihydroxy-2'-oxopentyl)-amino-4-oxopyrimidine => 7,8-Dihydroneopterin 3'-triphosphate. 7,8-Dihydroneopterin 3'-triphosphate + H2O <=> 2,5-Diamino-6-(5'-triphosphoryl-3',4'-trihydroxy-2'-oxopentyl)-amino-4-oxopyrimidine (R04639, EC 3.5.4.16). Catalysed by GTP cyclohydrolase IA: ATE48_04530, ATE48_19120.
Step 5: 7,8-Dihydroneopterin 3'-triphosphate => Dihydroneopterin phosphate. Reaction R04638. No gene is listed for this step.
Step 6: Dihydroneopterin phosphate => 7,8-Dihydroneopterin. Reaction R04621. No gene is listed for this step.
  Alternative to steps 5-6: 7,8-Dihydroneopterin 3'-triphosphate => 7,8-Dihydroneopterin. 7,8-Dihydroneopterin 3'-triphosphate + 3 H2O <=> 7,8-Dihydroneopterin + 3 Orthophosphate (R04620, EC 3.1.3.1). Catalysed by alkaline phosphatase D: ATE48_04550, ATE48_10955, ATE48_11960.
Step 7: 7,8-Dihydroneopterin => 6-(Hydroxymethyl)-7,8-dihydropterin. 7,8-Dihydroneopterin <=> Glycolaldehyde + 6-(Hydroxymethyl)-7,8-dihydropterin (R03504, EC 4.1.2.25). Catalysed by 7,8-dihydroneopterin aldolase/epimerase/oxygenase: ATE48_14310, ATE48_14320.
Step 8: 6-(Hydroxymethyl)-7,8-dihydropterin => 6-Hydroxymethyl-7,8-dihydropterin diphosphate. ATP + 6-(Hydroxymethyl)-7,8-dihydropterin <=> AMP + 6-Hydroxymethyl-7,8-dihydropterin diphosphate (R03503, EC 2.7.6.3). Catalysed by 2-amino-4-hydroxy-6-hydroxymethyldihydropteridine diphosphokinase: ATE48_01280.
Step 9: From the product of step 7: 6-(Hydroxymethyl)-7,8-dihydropterin => Dihydropteroate. 6-(Hydroxymethyl)-7,8-dihydropterin + 4-Aminobenzoate <=> Dihydropteroate + H2O (R03066, EC 2.5.1.15). Catalysed by dihydropteroate synthase: ATE48_04630.
Step 10: From the product of step 8: 6-Hydroxymethyl-7,8-dihydropterin diphosphate => Dihydropteroate. 6-Hydroxymethyl-7,8-dihydropterin diphosphate + 4-Aminobenzoate <=> Diphosphate + Dihydropteroate (R03067, EC 2.5.1.15). Catalysed by dihydropteroate synthase: ATE48_04630.
Step 11: Dihydropteroate => Dihydrofolate. ATP + Dihydropteroate + L-Glutamate <=> ADP + Orthophosphate + Dihydrofolate (R02237, EC 6.3.2.12, 6.3.2.17). Catalysed by dihydrofolate synthase / folylpolyglutamate synthase: ATE48_12380, ATE48_18530.
Step 12: Dihydrofolate <=> Tetrahydrofolate. Tetrahydrofolate + NAD+ <=> Dihydrofolate + NADH + H+ (R00936, EC 1.5.1.3). Catalysed by dihydrofolate reductase: ATE48_15680. Alternatively: Tetrahydrofolate + NADP+ <=> Dihydrofolate + NADPH + H+ (R00939, EC 1.5.1.3). Catalysed by dihydrofolate reductase: ATE48_15680.

[Pyrimidine ribonucleotide biosynthesis, UMP => UDP/UTP,CDP/CTP (module M00052, complete in this genome)]
Step 1: UMP <=> UDP. ATP + UMP <=> ADP + UDP (R00158, EC 2.7.4.22). Catalysed by uridylate kinase: pyrH (ATE48_00765).
Step 2: UDP <=> UTP. ATP + UDP <=> ADP + UTP (R00156, EC 2.7.4.6). Catalysed by nucleoside-diphosphate kinase: ndk (ATE48_01905).
Step 3: UTP => CTP. ATP + UTP + Ammonia <=> ADP + Orthophosphate + CTP (R00571, EC 6.3.4.2). Catalysed by CTP synthase: ATE48_00645. Alternatively: ATP + UTP + L-Glutamine + H2O <=> ADP + Orthophosphate + CTP + L-Glutamate (R00573, EC 6.3.4.2). Catalysed by CTP synthase: ATE48_00645.
Step 4: CTP <=> CDP. ATP + CDP <=> ADP + CTP (R00570, EC 2.7.4.6). Catalysed by nucleoside-diphosphate kinase: ndk.

[NAD biosynthesis, aspartate => quinolinate => NAD (module M00115, complete in this genome)]
Step 1: L-Aspartate => Iminoaspartate. L-Aspartate + Oxygen <=> Iminoaspartate + Hydrogen peroxide (R00481, EC 1.4.3.16). Catalysed by L-aspartate oxidase: ATE48_16450.
Step 2: Iminoaspartate => Quinolinate. Quinolinate + 2 H2O + Orthophosphate <=> Iminoaspartate + Glycerone phosphate (R04292, EC 2.5.1.72). Catalysed by quinolinate synthase: ATE48_16460.
Step 3: Quinolinate => Nicotinate D-ribonucleotide. Nicotinate D-ribonucleotide + Diphosphate + CO2 <=> Quinolinate + 5-Phospho-alpha-D-ribose 1-diphosphate (R03348, EC 2.4.2.19). Catalysed by nicotinate-nucleotide pyrophosphorylase (carboxylating): ATE48_16445.
Step 4: Nicotinate D-ribonucleotide => Deamino-NAD+. ATP + Nicotinate D-ribonucleotide <=> Diphosphate + Deamino-NAD+ (R03005, EC 2.7.7.18). Catalysed by nicotinate-nucleotide adenylyltransferase: ATE48_09745.
Step 5: Deamino-NAD+ => NAD+. ATP + Deamino-NAD+ + L-Glutamine + H2O <=> AMP + Diphosphate + NAD+ + L-Glutamate (R00257, EC 6.3.5.1). Catalysed by NAD+ synthase (glutamine-hydrolysing): nadE (ATE48_05900).

[Coenzyme A biosynthesis, pantothenate => CoA (module M00120, complete in this genome)]
Step 1: Pantothenate => D-4'-Phosphopantothenate. ATP + Pantothenate <=> ADP + D-4'-Phosphopantothenate (R03018, EC 2.7.1.33). Catalysed by type III pantothenate kinase: ATE48_00825.
Step 2: D-4'-Phosphopantothenate => (R)-4'-Phosphopantothenoyl-L-cysteine. CTP + D-4'-Phosphopantothenate + L-Cysteine <=> CMP + Diphosphate + (R)-4'-Phosphopantothenoyl-L-cysteine (R04231, EC 6.3.2.5). Catalysed by phosphopantothenoylcysteine decarboxylase / phosphopantothenate---cysteine ligase: ATE48_10995.
Step 3: (R)-4'-Phosphopantothenoyl-L-cysteine => Pantetheine 4'-phosphate. (R)-4'-Phosphopantothenoyl-L-cysteine <=> Pantetheine 4'-phosphate + CO2 (R03269, EC 4.1.1.36). Catalysed by phosphopantothenoylcysteine decarboxylase / phosphopantothenate---cysteine ligase: ATE48_10995.
Step 4: Pantetheine 4'-phosphate => Dephospho-CoA. ATP + Pantetheine 4'-phosphate <=> Diphosphate + Dephospho-CoA (R03035, EC 2.7.7.3). Catalysed by pantetheine-phosphate adenylyltransferase: ATE48_01350.
Step 5: Dephospho-CoA => CoA. ATP + Dephospho-CoA <=> ADP + CoA (R00130, EC 2.7.1.24). Catalysed by dephospho-CoA kinase: ATE48_10360.

[Adenine ribonucleotide biosynthesis, IMP => ADP,ATP (module M00049, complete in this genome)]
Step 1: IMP => N6-(1,2-Dicarboxyethyl)-AMP. GTP + IMP + L-Aspartate <=> GDP + Orthophosphate + N6-(1,2-Dicarboxyethyl)-AMP (R01135, EC 6.3.4.4). Catalysed by adenylosuccinate synthase: ATE48_04590.
Step 2: N6-(1,2-Dicarboxyethyl)-AMP => AMP. N6-(1,2-Dicarboxyethyl)-AMP <=> Fumarate + AMP (R01083, EC 4.3.2.2). Catalysed by adenylosuccinate lyase: ATE48_17780.
Step 3: AMP => ADP. ATP + AMP <=> 2 ADP (R00127, EC 2.7.4.3). Catalysed by adenylate kinase: ATE48_18955.
Step 4: ADP => ATP. ATP + NDP <=> ADP + Nucleoside triphosphate (R00331, EC 2.7.4.6). Catalysed by nucleoside-diphosphate kinase: ndk.

[Lipoic acid biosynthesis, plants and bacteria, octanoyl-ACP => dihydrolipoyl-E2/H (module M00881, complete in this genome)]
Step 1: Octanoyl-[acp] => [Lipoyl-carrier protein E2]-N6-octanoyl-L-lysine. Octanoyl-[acp] + Lipoyl-carrier protein E2 <=> [Lipoyl-carrier protein E2]-N6-octanoyl-L-lysine + Acyl-carrier protein (R12427, EC 2.3.1.181). Catalysed by lipoyl(octanoyl) transferase: ATE48_16760.
Step 2: [Lipoyl-carrier protein E2]-N6-octanoyl-L-lysine => Enzyme N6-(dihydrolipoyl)lysine. [Lipoyl-carrier protein E2]-N6-octanoyl-L-lysine + [Fe-S] cluster scaffold protein carrying a [4Fe-4S]2+ cluster + 2 S-Adenosyl-L-methionine + 2 Reduced [2Fe-2S] ferredoxin + 8 H+ <=> Enzyme N6-(dihydrolipoyl)lysine + [Fe-S] cluster scaffold protein + 2 Hydrogen sulfide + 4 Fe2+ + 2 L-Methionine + 2 5'-Deoxyadenosine + 2 Oxidized [2Fe-2S] ferredoxin (R12423, EC 2.8.1.8). Catalysed by lipoyl synthase: ATE48_00505.
Step 3: From the substrate of step 1: Octanoyl-[acp] => [Glycine cleavage system H]-N6-octanoyl-L-lysine. Octanoyl-[acp] + Glycine cleavage system H <=> [Glycine cleavage system H]-N6-octanoyl-L-lysine + Acyl-carrier protein (R12428, EC 2.3.1.181). Catalysed by lipoyl(octanoyl) transferase: ATE48_16760.
Step 4: [Glycine cleavage system H]-N6-octanoyl-L-lysine => Dihydrolipoylprotein. [Glycine cleavage system H]-N6-octanoyl-L-lysine + [Fe-S] cluster scaffold protein carrying a [4Fe-4S]2+ cluster + 2 S-Adenosyl-L-methionine + 2 Reduced [2Fe-2S] ferredoxin + 8 H+ <=> Dihydrolipoylprotein + [Fe-S] cluster scaffold protein + 2 Hydrogen sulfide + 4 Fe2+ + 2 L-Methionine + 2 5'-Deoxyadenosine + 2 Oxidized [2Fe-2S] ferredoxin (R12424, EC 2.8.1.8). Catalysed by lipoyl synthase: ATE48_00505.

[Glutathione biosynthesis, glutamate => glutathione (module M00118, complete in this genome)]
Step 1: L-Glutamate => gamma-L-Glutamyl-L-cysteine. ATP + L-Glutamate + L-Cysteine <=> ADP + Orthophosphate + gamma-L-Glutamyl-L-cysteine (R00894, EC 6.3.2.2). Catalysed by glutamate---cysteine ligase: ATE48_03560.
Step 2: gamma-L-Glutamyl-L-cysteine => Glutathione. ATP + gamma-L-Glutamyl-L-cysteine + Glycine <=> ADP + Orthophosphate + Glutathione (R00497, EC 6.3.2.3). Catalysed by glutathione synthase: ATE48_19115.

[Heme biosynthesis, plants and bacteria, glutamate => heme (module M00121, partly present)]
Step 1: L-Glutamate => L-Glutamyl-tRNA(Glu). tRNA(Glu) + L-Glutamate + ATP <=> L-Glutamyl-tRNA(Glu) + Diphosphate + AMP (R05578, EC 6.1.1.17). Catalysed by glutamyl-tRNA synthetase: ATE48_00695, ATE48_18390.
Step 2: L-Glutamyl-tRNA(Glu) => (S)-4-Amino-5-oxopentanoate. Reaction R04109. No gene is listed for this step.
Step 3: (S)-4-Amino-5-oxopentanoate => 5-Aminolevulinate. 5-Aminolevulinate <=> (S)-4-Amino-5-oxopentanoate (R02272, EC 5.4.3.8). Catalysed by glutamate-1-semialdehyde 2,1-aminomutase: ATE48_05760, ATE48_09380.
Step 4: 5-Aminolevulinate => Porphobilinogen. 2 5-Aminolevulinate <=> Porphobilinogen + 2 H2O (R00036, EC 4.2.1.24). Catalysed by porphobilinogen synthase: ATE48_01175.
Step 5: Porphobilinogen => Hydroxymethylbilane. 4 Porphobilinogen + H2O <=> Hydroxymethylbilane + 4 Ammonia (R00084, EC 2.5.1.61). Catalysed by hydroxymethylbilane synthase: ATE48_09575.
Step 6: Hydroxymethylbilane => Uroporphyrinogen III. Hydroxymethylbilane <=> Uroporphyrinogen III + H2O (R03165, EC 4.2.1.75). Catalysed by uroporphyrinogen-III synthase: ATE48_09580.
Step 7: Uroporphyrinogen III => Coproporphyrinogen III. Uroporphyrinogen III <=> Coproporphyrinogen III + 4 CO2 (R03197, EC 4.1.1.37). Catalysed by uroporphyrinogen decarboxylase: ATE48_10380.
Step 8: Coproporphyrinogen III => Protoporphyrinogen IX. Coproporphyrinogen III + Oxygen <=> Protoporphyrinogen IX + 2 CO2 + 2 H2O (R03220, EC 1.3.3.3). Catalysed by coproporphyrinogen III oxidase: ATE48_06435. Alternatively: Coproporphyrinogen III + 2 S-Adenosyl-L-methionine <=> Protoporphyrinogen IX + 2 CO2 + 2 L-Methionine + 2 5'-Deoxyadenosine (R06895, EC 1.3.98.3). Catalysed by oxygen-independent coproporphyrinogen III oxidase: ATE48_08840, ATE48_19180.
Step 9: Protoporphyrinogen IX => Protoporphyrin. Protoporphyrinogen IX + 3 Acceptor <=> Protoporphyrin + 3 Reduced acceptor (R12605, EC 1.3.99.-). Catalysed by protoporphyrinogen IX oxidase: ATE48_10390.
Step 10: Protoporphyrin => Heme. Protoporphyrin + Fe2+ <=> Heme + 2 H+ (R00310, EC 4.98.1.1). Catalysed by protoporphyrin/coproporphyrin ferrochelatase: ATE48_10385.

[Riboflavin biosynthesis, plants and bacteria, GTP => riboflavin/FMN/FAD (module M00125, partly present)]
Step 1: GTP => 2,5-Diamino-6-(5-phospho-D-ribosylamino)pyrimidin-4(3H)-one. GTP + 4 H2O <=> Formate + 2,5-Diamino-6-(5-phospho-D-ribosylamino)pyrimidin-4(3H)-one + 2 Orthophosphate (R00425, EC 3.5.4.25). Catalysed by 3,4-dihydroxy 2-butanone 4-phosphate synthase / GTP cyclohydrolase II: ATE48_01135.
Step 2: 2,5-Diamino-6-(5-phospho-D-ribosylamino)pyrimidin-4(3H)-one => 5-Amino-6-(5'-phosphoribosylamino)uracil. 2,5-Diamino-6-(5-phospho-D-ribosylamino)pyrimidin-4(3H)-one + H2O <=> 5-Amino-6-(5'-phosphoribosylamino)uracil + Ammonia (R03459, EC 3.5.4.26). Catalysed by diaminohydroxyphosphoribosylaminopyrimidine deaminase / 5-amino-6-(5-phosphoribosylamino)uracil reductase: ATE48_01145.
Step 3: 5-Amino-6-(5'-phosphoribosylamino)uracil => 5-Amino-6-(5'-phospho-D-ribitylamino)uracil. 5-Amino-6-(5'-phospho-D-ribitylamino)uracil + NADP+ <=> 5-Amino-6-(5'-phosphoribosylamino)uracil + NADPH + H+ (R03458, EC 1.1.1.193). Catalysed by diaminohydroxyphosphoribosylaminopyrimidine deaminase / 5-amino-6-(5-phosphoribosylamino)uracil reductase: ATE48_01145.
Step 4: 5-Amino-6-(5'-phospho-D-ribitylamino)uracil => 5-Amino-6-(1-D-ribitylamino)uracil. Reaction R07280. No gene is listed for this step.
Step 5: New starting compound: D-Ribulose 5-phosphate => L-3,4-Dihydroxybutan-2-one 4-phosphate. D-Ribulose 5-phosphate <=> L-3,4-Dihydroxybutan-2-one 4-phosphate + Formate (R07281, EC 4.1.99.12). Catalysed by 3,4-dihydroxy 2-butanone 4-phosphate synthase / GTP cyclohydrolase II: ATE48_01135.
Step 6: 5-Amino-6-(1-D-ribitylamino)uracil + L-3,4-Dihydroxybutan-2-one 4-phosphate => 6,7-Dimethyl-8-(D-ribityl)lumazine. 5-Amino-6-(1-D-ribitylamino)uracil + L-3,4-Dihydroxybutan-2-one 4-phosphate <=> 6,7-Dimethyl-8-(D-ribityl)lumazine + 2 H2O + Orthophosphate (R04457, EC 2.5.1.78). Catalysed by 6,7-dimethyl-8-ribityllumazine synthase: ATE48_01130.
Step 7: 6,7-Dimethyl-8-(D-ribityl)lumazine => Riboflavin. 2 6,7-Dimethyl-8-(D-ribityl)lumazine <=> Riboflavin + 5-Amino-6-(1-D-ribitylamino)uracil (R00066, EC 2.5.1.9). Catalysed by riboflavin synthase: ATE48_01140.
Step 8: Riboflavin => FMN. ATP + Riboflavin <=> ADP + FMN (R00549, EC 2.7.1.26). Catalysed by riboflavin kinase / FMN adenylyltransferase: ATE48_03865.
Step 9: FMN => FAD. ATP + FMN <=> Diphosphate + FAD (R00161, EC 2.7.7.2). Catalysed by riboflavin kinase / FMN adenylyltransferase: ATE48_03865.

[Pimeloyl-ACP biosynthesis, BioC-BioH pathway, malonyl-ACP => pimeloyl-ACP (module M00572, partly present)]
Step 1: Malonyl-[acyl-carrier protein] => Malonyl-[acp] methyl ester. Reaction R09543. No gene is listed for this step.
Step 2: Malonyl-[acp] methyl ester => 3-Ketoglutaryl-[acp] methyl ester. Malonyl-[acp] methyl ester + Malonyl-[acyl-carrier protein] <=> 3-Ketoglutaryl-[acp] methyl ester + CO2 + Acyl-carrier protein (R10115, EC 2.3.1.179, 2.3.1.41). Catalysed by 3-oxoacyl-[acyl-carrier-protein] synthase I: ATE48_10890; 3-oxoacyl-[acyl-carrier-protein] synthase II: ATE48_02000.
Step 3: 3-Ketoglutaryl-[acp] methyl ester => 3-Hydroxyglutaryl-[acp] methyl ester. 3-Ketoglutaryl-[acp] methyl ester + NADPH + H+ <=> 3-Hydroxyglutaryl-[acp] methyl ester + NADP+ (R10116, EC 1.1.1.100). Catalysed by 3-oxoacyl-[acyl-carrier protein] reductase: ATE48_02010.
Step 4: 3-Hydroxyglutaryl-[acp] methyl ester => Enoylglutaryl-[acp] methyl ester. 3-Hydroxyglutaryl-[acp] methyl ester <=> Enoylglutaryl-[acp] methyl ester + H2O (R10117, EC 4.2.1.59). Catalysed by 3-hydroxyacyl-[acyl-carrier-protein] dehydratase: ATE48_00720.
Step 5: Enoylglutaryl-[acp] methyl ester => Glutaryl-[acp] methyl ester. Enoylglutaryl-[acp] methyl ester + NADPH + H+ <=> Glutaryl-[acp] methyl ester + NADP+ (R10118, EC 1.3.1.10). Catalysed by enoyl-[acyl-carrier protein] reductase I: ATE48_10880.
Step 6: Glutaryl-[acp] methyl ester => 3-Ketopimeloyl-[acp] methyl ester. Glutaryl-[acp] methyl ester + Malonyl-[acyl-carrier protein] <=> 3-Ketopimeloyl-[acp] methyl ester + CO2 + Acyl-carrier protein (R10119, EC 2.3.1.179, 2.3.1.41). Catalysed by 3-oxoacyl-[acyl-carrier-protein] synthase I: ATE48_10890; 3-oxoacyl-[acyl-carrier-protein] synthase II: ATE48_02000.
Step 7: 3-Ketopimeloyl-[acp] methyl ester => 3-Hydroxypimeloyl-[acp] methyl ester. 3-Ketopimeloyl-[acp] methyl ester + NADPH + H+ <=> 3-Hydroxypimeloyl-[acp] methyl ester + NADP+ (R10120, EC 1.1.1.100). Catalysed by 3-oxoacyl-[acyl-carrier protein] reductase: ATE48_02010.
Step 8: 3-Hydroxypimeloyl-[acp] methyl ester => Enoylpimeloyl-[acp] methyl ester. 3-Hydroxypimeloyl-[acp] methyl ester <=> Enoylpimeloyl-[acp] methyl ester + H2O (R10121, EC 4.2.1.59). Catalysed by 3-hydroxyacyl-[acyl-carrier-protein] dehydratase: ATE48_00720.
Step 9: Enoylpimeloyl-[acp] methyl ester => Pimeloyl-[acyl-carrier protein] methyl ester. Enoylpimeloyl-[acp] methyl ester + NADPH + H+ <=> Pimeloyl-[acyl-carrier protein] methyl ester + NADP+ (R10122, EC 1.3.1.10). Catalysed by enoyl-[acyl-carrier protein] reductase I: ATE48_10880.
Step 10: Pimeloyl-[acyl-carrier protein] methyl ester => Pimeloyl-[acyl-carrier protein]. Reaction R09725. No gene is listed for this step.

[De novo pyrimidine biosynthesis, glutamine (+ PRPP) => UMP (module M00051, partly present)]
Step 1: L-Glutamine => Carbamoyl phosphate. 2 ATP + L-Glutamine + HCO3- + H2O <=> 2 ADP + Orthophosphate + L-Glutamate + Carbamoyl phosphate (R00575, EC 6.3.5.5). Catalysed by carbamoyl-phosphate synthase large subunit: ATE48_14370; carbamoyl-phosphate synthase small subunit: ATE48_14515.
Step 2: Carbamoyl phosphate => N-Carbamoyl-L-aspartate. Carbamoyl phosphate + L-Aspartate <=> Orthophosphate + N-Carbamoyl-L-aspartate (R01397, EC 2.1.3.2). Catalysed by aspartate carbamoyltransferase catalytic subunit: pyrB (ATE48_17880).
Step 3: N-Carbamoyl-L-aspartate => (S)-Dihydroorotate. (S)-Dihydroorotate + H2O <=> N-Carbamoyl-L-aspartate (R01993, EC 3.5.2.3). Catalysed by dihydroorotase: ATE48_16540, ATE48_17875.
Step 4: (S)-Dihydroorotate => Orotate. (S)-Dihydroorotate + Quinone <=> Orotate + Hydroquinone (R01868, EC 1.3.5.2). Catalysed by dihydroorotate dehydrogenase: ATE48_05445.
Step 5: Orotate + 5-Phospho-alpha-D-ribose 1-diphosphate => Orotidine 5'-phosphate. Orotidine 5'-phosphate + Diphosphate <=> Orotate + 5-Phospho-alpha-D-ribose 1-diphosphate (R01870, EC 2.4.2.10). Catalysed by orotate phosphoribosyltransferase: ATE48_01265.
Step 6: Orotidine 5'-phosphate => UMP. Orotidine 5'-phosphate <=> UMP + CO2 (R00965, EC 4.1.1.23). Catalysed by orotidine-5'-phosphate decarboxylase: ATE48_09545.

[Ubiquinone biosynthesis, prokaryotes, chorismate (+ polyprenyl-PP) => ubiquinol (module M00117, partly present)]
Step 1: Chorismate <=> 4-Hydroxybenzoate. Reaction R01302. No gene is listed for this step.
Step 2: 4-Hydroxybenzoate + all-trans-Polyprenyl diphosphate => 4-Hydroxy-3-polyprenylbenzoate. all-trans-Polyprenyl diphosphate + 4-Hydroxybenzoate <=> 4-Hydroxy-3-polyprenylbenzoate + Diphosphate (R05000, EC 2.5.1.39). Catalysed by 4-hydroxybenzoate polyprenyltransferase: ATE48_03570.
Step 3: 4-Hydroxy-3-polyprenylbenzoate => 2-Polyprenylphenol. Reaction R04985. No gene is listed for this step.
Step 4: 2-Polyprenylphenol => 2-Polyprenyl-6-hydroxyphenol. Reaction R08768. No gene is listed for this step.
Step 5: 2-Polyprenyl-6-hydroxyphenol => 2-Polyprenyl-6-methoxyphenol. 2-Polyprenyl-6-hydroxyphenol + S-Adenosyl-L-methionine <=> 2-Polyprenyl-6-methoxyphenol + S-Adenosyl-L-homocysteine (R08769, EC 2.1.1.222). Catalysed by 2-polyprenyl-6-hydroxyphenyl methylase / 3-demethylubiquinone-9 3-methyltransferase: ATE48_19185.
Step 6: 2-Polyprenyl-6-methoxyphenol => 2-Methoxy-6-all-trans-polyprenyl-1,4-benzoquinol. 2-Polyprenyl-6-methoxyphenol + Oxygen <=> 2-Methoxy-6-all-trans-polyprenyl-1,4-benzoquinol + H2O (R12658, EC 1.14.13.-). Catalysed by 2-octaprenyl-6-methoxyphenol hydroxylase: ATE48_10580.
Step 7: 2-Methoxy-6-all-trans-polyprenyl-1,4-benzoquinol => 5-Methoxy-2-methyl-3-(all-trans-polyprenyl)benzene-1,4-diol. S-Adenosyl-L-methionine + 2-Methoxy-6-all-trans-polyprenyl-1,4-benzoquinol <=> S-Adenosyl-L-homocysteine + 5-Methoxy-2-methyl-3-(all-trans-polyprenyl)benzene-1,4-diol (R09737, EC 2.1.1.201). Catalysed by demethylmenaquinone methyltransferase / 2-methoxy-6-polyprenyl-1,4-benzoquinol methylase: ATE48_11005, ATE48_11370.
Step 8: 5-Methoxy-2-methyl-3-(all-trans-polyprenyl)benzene-1,4-diol => 3-Demethylubiquinol. 5-Methoxy-2-methyl-3-(all-trans-polyprenyl)benzene-1,4-diol + Reduced acceptor + Oxygen <=> 3-Demethylubiquinol + Acceptor + H2O (R12067, EC 1.14.99.60). Catalysed by 3-demethoxyubiquinol 3-hydroxylase: ATE48_11545, ATE48_19145.
Step 9: 3-Demethylubiquinol => Ubiquinol. S-Adenosyl-L-methionine + 3-Demethylubiquinol <=> S-Adenosyl-L-homocysteine + Ubiquinol (R12657, EC 2.1.1.64). Catalysed by 2-polyprenyl-6-hydroxyphenyl methylase / 3-demethylubiquinone-9 3-methyltransferase: ATE48_19185.

[Thiamine biosynthesis, prokaryotes, AIR (+ DXP/glycine) => TMP/TPP (module M00895, partly present)]
Step 1: Sulfur-carrier protein => Adenylyl-[sulfur-carrier protein]. Reaction R07459. No gene is listed for this step.
Step 2: Adenylyl-[sulfur-carrier protein] => Thiocarboxy-[sulfur-carrier protein]. Reaction R07461. No gene is listed for this step.
Step 3: New starting compound: Glycine => Iminoglycine. Glycine + Oxygen <=> Iminoglycine + Hydrogen peroxide (R07463, EC 1.4.3.19). Catalysed by glycine oxidase: ATE48_18545.
Step 4: 1-Deoxy-D-xylulose 5-phosphate + Iminoglycine + Thiocarboxy-[sulfur-carrier protein] => 2-[(2R,5Z)-2-Carboxy-4-methylthiazol-5(2H)-ylidene]ethyl phosphate. 1-Deoxy-D-xylulose 5-phosphate + Iminoglycine + Thiocarboxy-[sulfur-carrier protein] <=> 2-[(2R,5Z)-2-Carboxy-4-methylthiazol-5(2H)-ylidene]ethyl phosphate + Sulfur-carrier protein + 2 H2O (R10247, EC 2.8.1.10). Catalysed by thiazole synthase: ATE48_18350.
Step 5: 2-[(2R,5Z)-2-Carboxy-4-methylthiazol-5(2H)-ylidene]ethyl phosphate => 2-(2-Carboxy-4-methylthiazol-5-yl)ethyl phosphate. Reaction R09977. No gene is listed for this step.
Step 6: New starting compound: Aminoimidazole ribotide => 4-Amino-2-methyl-5-(phosphooxymethyl)pyrimidine. Aminoimidazole ribotide + S-Adenosyl-L-methionine <=> 4-Amino-2-methyl-5-(phosphooxymethyl)pyrimidine + 5'-Deoxyadenosine + L-Methionine + Formate + CO (R03472, EC 4.1.99.17). Catalysed by phosphomethylpyrimidine synthase: ATE48_11430.
Step 7: 4-Amino-2-methyl-5-(phosphooxymethyl)pyrimidine => 4-Amino-5-hydroxymethyl-2-methylpyrimidine diphosphate. ATP + 4-Amino-2-methyl-5-(phosphooxymethyl)pyrimidine <=> ADP + 4-Amino-5-hydroxymethyl-2-methylpyrimidine diphosphate (R04509, EC 2.7.4.7). Catalysed by hydroxymethylpyrimidine/phosphomethylpyrimidine kinase: ATE48_04625.
Step 8: 4-Amino-5-hydroxymethyl-2-methylpyrimidine diphosphate + 2-(2-Carboxy-4-methylthiazol-5-yl)ethyl phosphate => Thiamin monophosphate. 4-Amino-5-hydroxymethyl-2-methylpyrimidine diphosphate + 2-(2-Carboxy-4-methylthiazol-5-yl)ethyl phosphate <=> Thiamin monophosphate + Diphosphate + CO2 (R10712, EC 2.5.1.3). Catalysed by thiamine-phosphate pyrophosphorylase: ATE48_06370, ATE48_10505.
Step 9: Thiamin monophosphate => Thiamin diphosphate. ATP + Thiamin monophosphate <=> ADP + Thiamin diphosphate (R00617, EC 2.7.4.16). Catalysed by thiamine-monophosphate kinase: ATE48_01120.

[Pyridoxal phosphate biosynthesis, erythrose-4P => pyridoxal-P (module M00124, partly present)]
Step 1: D-Erythrose 4-phosphate <=> 4-Phospho-D-erythronate. Reaction R01825. No gene is listed for this step.
Step 2: 4-Phospho-D-erythronate <=> 2-Oxo-3-hydroxy-4-phosphobutanoate. Reaction R04210. No gene is listed for this step.
Step 3: 2-Oxo-3-hydroxy-4-phosphobutanoate <=> O-Phospho-4-hydroxy-L-threonine. O-Phospho-4-hydroxy-L-threonine + 2-Oxoglutarate <=> 2-Oxo-3-hydroxy-4-phosphobutanoate + L-Glutamate (R05085, EC 2.6.1.52). Catalysed by phosphoserine aminotransferase: ATE48_04615.
Step 4: O-Phospho-4-hydroxy-L-threonine => 2-Amino-3-oxo-4-phosphonooxybutyrate. O-Phospho-4-hydroxy-L-threonine + NAD+ <=> 2-Amino-3-oxo-4-phosphonooxybutyrate + NADH + H+ (R05681, EC 1.1.1.262). Catalysed by 4-hydroxythreonine-4-phosphate dehydrogenase: ATE48_01955.
Step 5: 2-Amino-3-oxo-4-phosphonooxybutyrate => 3-Amino-2-oxopropyl phosphate. 2-Amino-3-oxo-4-phosphonooxybutyrate <=> 3-Amino-2-oxopropyl phosphate + CO2 (R07406, EC 1.1.1.262). Catalysed by 4-hydroxythreonine-4-phosphate dehydrogenase: ATE48_01955.
Step 6: 3-Amino-2-oxopropyl phosphate => Pyridoxine phosphate. 3-Amino-2-oxopropyl phosphate + 1-Deoxy-D-xylulose 5-phosphate <=> Pyridoxine phosphate + Orthophosphate + 2 H2O (R05838, EC 2.6.99.2). Catalysed by pyridoxine 5-phosphate synthase: ATE48_01260.
Step 7: Pyridoxine phosphate => Pyridoxal phosphate. Pyridoxine phosphate + Oxygen <=> Hydrogen peroxide + Pyridoxal phosphate (R00278, EC 1.4.3.5). Catalysed by pyridoxamine 5'-phosphate oxidase: ATE48_16630.

[NAD biosynthesis, tryptophan => quinolinate => NAD (module M00912, partly present)]
Step 1: L-Tryptophan => L-Formylkynurenine. L-Tryptophan + Oxygen <=> L-Formylkynurenine (R00678, EC 1.13.11.11). Catalysed by tryptophan 2,3-dioxygenase: ATE48_16880.
Step 2: L-Formylkynurenine => L-Kynurenine. L-Formylkynurenine + H2O <=> Formate + L-Kynurenine (R01959, EC 3.5.1.9). Catalysed by arylformamidase: ATE48_08970.
Step 3: L-Kynurenine => 3-Hydroxy-L-kynurenine. Reaction R01960. No gene is listed for this step.
Step 4: 3-Hydroxy-L-kynurenine => 3-Hydroxyanthranilate. Reaction R02668. No gene is listed for this step.
Step 5: 3-Hydroxyanthranilate => 2-Amino-3-carboxymuconate semialdehyde. Reaction R02665. No gene is listed for this step.
Step 6: 2-Amino-3-carboxymuconate semialdehyde => Quinolinate. Quinolinate + H2O <=> 2-Amino-3-carboxymuconate semialdehyde (R04293). Non-enzymatic.
Step 7: Quinolinate => Nicotinate D-ribonucleotide. Reaction R03348 (ATE48_16445), as in step 3 of module M00115.
Step 8: Nicotinate D-ribonucleotide => Deamino-NAD+. Reaction R03005 (ATE48_09745), as in step 4 of module M00115.
Step 9: Deamino-NAD+ => NAD+. Reaction R00257 (nadE), as in step 5 of module M00115.

[Molybdenum cofactor biosynthesis, GTP => molybdenum cofactor (module M00880, partly present)]
Step 1: GTP => (8S)-3',8-Cyclo-7,8-dihydroguanosine 5'-triphosphate. Reaction R09394. No gene is listed for this step.
Step 2: (8S)-3',8-Cyclo-7,8-dihydroguanosine 5'-triphosphate => Precursor Z. (8S)-3',8-Cyclo-7,8-dihydroguanosine 5'-triphosphate + H2O <=> Precursor Z + Diphosphate (R11372, EC 4.6.1.17). Catalysed by cyclic pyranopterin monophosphate synthase: moaC (ATE48_08830).
Step 3: Precursor Z => Molybdopterin. Precursor Z + 2 Thiocarboxy-[sulfur-carrier protein] <=> Molybdopterin + 2 Sulfur-carrier protein (R09395, EC 2.8.1.12). Catalysed by molybdopterin synthase catalytic subunit: ATE48_08820.
Step 4: Molybdopterin => Adenylated molybdopterin. ATP + Molybdopterin <=> Diphosphate + Adenylated molybdopterin (R09726, EC 2.7.7.75). Catalysed by molybdopterin adenylyltransferase: ATE48_08825.
Step 5: Adenylated molybdopterin => Molybdoenzyme molybdenum cofactor. Adenylated molybdopterin + Molybdate <=> Molybdoenzyme molybdenum cofactor + AMP + H2O (R09735, EC 2.10.1.1). Catalysed by molybdopterin molybdotransferase: ATE48_08835.

[C1-unit interconversion, prokaryotes (module M00140, partly present)]
Step 1: Tetrahydrofolate => 5,10-Methylenetetrahydrofolate. 5,10-Methylenetetrahydrofolate + Glycine + H2O <=> Tetrahydrofolate + L-Serine (R00945, EC 2.1.2.1). Catalysed by glycine hydroxymethyltransferase: glyA (ATE48_01155).
Step 2: 5,10-Methylenetetrahydrofolate <=> 5,10-Methenyltetrahydrofolate. 5,10-Methylenetetrahydrofolate + NADP+ <=> 5,10-Methenyltetrahydrofolate + NADPH (R01220, EC 1.5.1.5). Catalysed by methylenetetrahydrofolate dehydrogenase (NADP+) / methenyltetrahydrofolate cyclohydrolase: ATE48_09480.
Step 3: 5,10-Methenyltetrahydrofolate <=> 10-Formyltetrahydrofolate. 5,10-Methenyltetrahydrofolate + H2O <=> 10-Formyltetrahydrofolate + H+ (R01655, EC 3.5.4.9). Catalysed by methylenetetrahydrofolate dehydrogenase (NADP+) / methenyltetrahydrofolate cyclohydrolase: ATE48_09480.
Step 4: 10-Formyltetrahydrofolate => Tetrahydrofolate. Reaction R00943. No gene is listed for this step.

[Pantothenate biosynthesis, valine/L-aspartate => pantothenate (module M00119, partly present)]
Step 1: L-Valine <=> 3-Methyl-2-oxobutanoic acid. L-Valine + 2-Oxoglutarate <=> 3-Methyl-2-oxobutanoic acid + L-Glutamate (R01214, EC 2.6.1.42). Catalysed by branched-chain amino acid aminotransferase: ATE48_10710, ATE48_15085.
Step 2: 3-Methyl-2-oxobutanoic acid => 2-Dehydropantoate. 5,10-Methylenetetrahydrofolate + 3-Methyl-2-oxobutanoic acid + H2O <=> Tetrahydrofolate + 2-Dehydropantoate (R01226, EC 2.1.2.11). Catalysed by 3-methyl-2-oxobutanoate hydroxymethyltransferase: ATE48_02125.
Step 3: 2-Dehydropantoate => (R)-Pantoate. Reaction R02472. No gene is listed for this step.
Step 4: New starting compound: L-Aspartate => beta-Alanine. Reaction R00489. No gene is listed for this step.
Step 5: (R)-Pantoate + beta-Alanine => Pantothenate. ATP + (R)-Pantoate + beta-Alanine <=> AMP + Diphosphate + Pantothenate (R02473, EC 6.3.2.1). Catalysed by pantoate--beta-alanine ligase: ATE48_16905.

[Further reactions]
  Hydrogenobyrinate a,c diamide => Cob(II)yrinate a,c diamide. Hydrogenobyrinate a,c diamide + Cobalt ion + ATP + H2O <=> Cob(II)yrinate a,c diamide + Orthophosphate + ADP + H+ (R05227, EC 6.6.1.2). Catalysed by cobaltochelatase CobS: ATE48_11175; cobaltochelatase CobT: ATE48_11190.
  Demethylmenaquinol => Menaquinol. Demethylmenaquinol + S-Adenosyl-L-methionine <=> Menaquinol + S-Adenosyl-L-homocysteine (R09736, EC 2.1.1.163). Catalysed by demethylmenaquinone methyltransferase / 2-methoxy-6-polyprenyl-1,4-benzoquinol methylase: ATE48_11005, ATE48_11370.
  Cob(II)yrinate a,c diamide => Adenosyl cobyrinate a,c diamide. 2 ATP + 2 Cob(II)yrinate a,c diamide + [Reduced NADPH---hemoprotein reductase] <=> 2 Triphosphate + 2 Adenosyl cobyrinate a,c diamide + [Oxidized NADPH---hemoprotein reductase] (R12184, EC 2.5.1.17). Catalysed by cob(I)alamin adenosyltransferase: ATE48_04360.
  Coproporphyrin III => Fe-coproporphyrin III. Fe-coproporphyrin III + 2 H+ <=> Coproporphyrin III + Fe2+ (R11329, EC 4.99.1.9). Catalysed by protoporphyrin/coproporphyrin ferrochelatase: ATE48_10385.
  Glycine => 5-Aminolevulinate. Succinyl-CoA + Glycine <=> 5-Aminolevulinate + CoA + CO2 (R00830, EC 2.3.1.37). Catalysed by 5-aminolevulinate synthase: ATE48_01170.
  D-Glucose 1-phosphate => UDP-glucose. UTP + D-Glucose 1-phosphate <=> Diphosphate + UDP-glucose (R00289, EC 2.7.7.9). Catalysed by UTP--glucose-1-phosphate uridylyltransferase: ATE48_13195.
  UDP-glucose => UDP-glucuronate. UDP-glucose + H2O + 2 NAD+ <=> UDP-glucuronate + 2 NADH + 2 H+ (R00286, EC 1.1.1.22). Catalysed by UDPglucose 6-dehydrogenase: ATE48_13450.
  L-Gulonate => L-Gulono-1,4-lactone. L-Gulono-1,4-lactone + H2O <=> L-Gulonate (R02933, EC 3.1.1.17). Catalysed by gluconolactonase: ATE48_15690.
  Dethiobiotin => Biotin. Dethiobiotin + Sulfur donor + 2 S-Adenosyl-L-methionine + 2 e- + 2 H+ <=> Biotin + 2 L-Methionine + 2 5'-Deoxyadenosine (R01078, EC 2.8.1.6). Catalysed by biotin synthase: ATE48_18395.
  3-Aminopropanal => beta-Alanine. 3-Aminopropanal + NAD+ + H2O <=> beta-Alanine + NADH + H+ (R00904, EC 1.2.1.3). Catalysed by aldehyde dehydrogenase (NAD+): ATE48_10815.
  Heme => Heme O. Heme + H2O + trans,trans-Farnesyl diphosphate <=> Heme O + Diphosphate (R07411, EC 2.5.1.141). Catalysed by heme o synthase: ATE48_16405.
  Heme O => Heme A. Heme O + H2O + 2 Acceptor <=> Heme A + 2 Reduced acceptor (R07412, EC 1.17.99.9). Catalysed by heme a synthase: ATE48_01050.
  GTP => 7,8-Dihydroneopterin 3'-triphosphate. GTP + H2O <=> 7,8-Dihydroneopterin 3'-triphosphate + Formate (R00424, EC 3.5.4.16). Catalysed by GTP cyclohydrolase IA: ATE48_04530, ATE48_19120.
  4-Methyl-5-(2-phosphooxyethyl)thiazole + 4-Amino-5-hydroxymethyl-2-methylpyrimidine diphosphate => Thiamin monophosphate. 4-Amino-5-hydroxymethyl-2-methylpyrimidine diphosphate + 4-Methyl-5-(2-phosphooxyethyl)thiazole <=> Diphosphate + Thiamin monophosphate (R03223, EC 2.5.1.3). Catalysed by thiamine-phosphate pyrophosphorylase: ATE48_06370, ATE48_10505.
  NAD+ => NADP+. ATP + NAD+ <=> ADP + NADP+ (R00104, EC 2.7.1.23). Catalysed by NAD+ kinase: ATE48_18580.
  Dihydrofolate <=> Folate. Dihydrofolate + NAD+ <=> Folate + NADH + H+ (R02235, EC 1.5.1.3). Catalysed by dihydrofolate reductase: ATE48_15680.
  Folate => Tetrahydrofolate. Tetrahydrofolate + 2 NAD+ <=> Folate + 2 NADH + 2 H+ (R00937, EC 1.5.1.3). Catalysed by dihydrofolate reductase: ATE48_15680.
  Tetrahydrofolate <=> THF-L-glutamate. ATP + Tetrahydrofolate + L-Glutamate <=> ADP + Orthophosphate + THF-L-glutamate (R00942, EC 6.3.2.17). Catalysed by dihydrofolate synthase / folylpolyglutamate synthase: ATE48_12380, ATE48_18530.
  Folate => Tetrahydrofolate. Tetrahydrofolate + 2 NADP+ <=> Folate + 2 NADPH + 2 H+ (R00940, EC 1.5.1.3). Catalysed by dihydrofolate reductase: ATE48_15680.
  Dihydrofolate <=> Folate. Dihydrofolate + NADP+ <=> Folate + NADPH + H+ (R02236, EC 1.5.1.3). Catalysed by dihydrofolate reductase: ATE48_15680.
  UDP-glucuronate <=> UDP-D-galacturonate (R01385, EC 5.1.3.6). Catalysed by UDP-glucuronate 4-epimerase: ATE48_13220.
  4-Amino-5-hydroxymethyl-2-methylpyrimidine => 4-Amino-2-methyl-5-(phosphooxymethyl)pyrimidine. ATP + 4-Amino-5-hydroxymethyl-2-methylpyrimidine <=> ADP + 4-Amino-2-methyl-5-(phosphooxymethyl)pyrimidine (R03471, EC 2.7.1.49). Catalysed by hydroxymethylpyrimidine/phosphomethylpyrimidine kinase: ATE48_04625.
  Enzyme N6-(dihydrolipoyl)lysine <=> Enzyme N6-(lipoyl)lysine. Enzyme N6-(dihydrolipoyl)lysine + NAD+ <=> Enzyme N6-(lipoyl)lysine + NADH + H+ (R07618, EC 1.8.1.4). Catalysed by dihydrolipoyl dehydrogenase: ATE48_00520, ATE48_09935.
  Pyridoxal <=> Pyridoxal phosphate. ATP + Pyridoxal <=> ADP + Pyridoxal phosphate (R00174, EC 2.7.1.35). Catalysed by pyridoxine kinase: ATE48_08630.
  L-Methionine => S-Adenosyl-L-methionine. Orthophosphate + Diphosphate + S-Adenosyl-L-methionine <=> ATP + L-Methionine + H2O (R00177, EC 2.5.1.6). Catalysed by S-adenosylmethionine synthetase: ATE48_10045.
  Cob(I)alamin => Cobamide coenzyme. ATP + Cob(I)alamin <=> Triphosphate + Cobamide coenzyme (R01492, EC 2.5.1.17). Catalysed by cob(I)alamin adenosyltransferase: ATE48_04360.
  Pyridoxine <=> Pyridoxine phosphate. ATP + Pyridoxine <=> ADP + Pyridoxine phosphate (R01909, EC 2.7.1.35). Catalysed by pyridoxine kinase: ATE48_08630.
  3-(4-Hydroxyphenyl)pyruvate => Homogentisate. 3-(4-Hydroxyphenyl)pyruvate + Oxygen <=> Homogentisate + CO2 (R02521, EC 1.13.11.27). Catalysed by 4-hydroxyphenylpyruvate dioxygenase: ATE48_08425.
  L-Cysteine => [Enzyme]-S-sulfanylcysteine. [Enzyme]-cysteine + L-Cysteine <=> [Enzyme]-S-sulfanylcysteine + L-Alanine (R07460, EC 2.8.1.7). Catalysed by cysteine desulfurase: ATE48_00005.
  7,8-Dihydrobiopterin => Tetrahydrobiopterin. Tetrahydrobiopterin + NADP+ <=> 7,8-Dihydrobiopterin + NADPH + H+ (R11765, EC 1.5.1.3). Catalysed by dihydrofolate reductase: ATE48_15680.
  THF-polyglutamate <=> THF-polyglutamate. ATP + THF-polyglutamate(n) + L-Glutamate <=> ADP + Orthophosphate + THF-polyglutamate(n+1) (R04241, EC 6.3.2.17). Catalysed by dihydrofolate synthase / folylpolyglutamate synthase: ATE48_12380, ATE48_18530.

[Modules complete in this genome]
  Tetrahydrofolate biosynthesis, GTP => THF (M00126)
  Adenine ribonucleotide biosynthesis, IMP => ADP,ATP (M00049)
  Pyrimidine ribonucleotide biosynthesis, UMP => UDP/UTP,CDP/CTP (M00052)
  NAD biosynthesis, aspartate => quinolinate => NAD (M00115)
  Glutathione biosynthesis, glutamate => glutathione (M00118)
  Coenzyme A biosynthesis, pantothenate => CoA (M00120)
  Lipoic acid biosynthesis, plants and bacteria, octanoyl-ACP => dihydrolipoyl-E2/H (M00881)
